Mycobacterium_tuberculosis_SEED_model (slillington/Mtb_inhibition): Pentose phosphate pathway
Organism: Mycobacterium tuberculosis
9 reactions and 24 genes.
The model file names no subsystems; reactions are grouped by the subsystem or pathway that their identifiers have in BiGG, VMH, KEGG or MetaCyc, so a group may be only a fragment of its pathway.

reaction | equation | compartment | EC | gene rule | PMID
rxn00772_c0: ATP:D-ribose 5-phosphotransferase | ATP + D-Ribose ⇌ ADP + H+ + ribose-5-phosphate | cytosol_0 | 2.7.1.15 | WP_003412561.1 or BKU49_RS12760 | -
rxn00777_c0: D ribose 5 phosphate aldose ketose isomerase | ribose-5-phosphate ⇌ D-Ribulose5-phosphate | cytosol_0 | 5.3.1.6 | WP_003412660.1 or BKU49_RS12915 | -
rxn01116_c0: D-Ribulose-5-phosphate 3-epimerase | D-Ribulose5-phosphate ⇌ D-Xylulose5-phosphate | cytosol_0 | 5.1.3.1 | (BKU49_RS09380 or WP_003898866.1 or BKU49_RS07435 or WP_003899026.1) or (WP_003418610.1 or BKU49_RS18170) | -
rxn01200_c0: Sedoheptulose 7 phosphate D glyceraldehyde 3 phosphate glycolaldehyde transferase | Glyceraldehyde3-phosphate + Sedoheptulose7-phosphate ⇌ ribose-5-phosphate + D-Xylulose5-phosphate | cytosol_0 | 2.2.1.1 | WP_003407451.1 or BKU49_RS07650 | -
rxn00770_c0: ATP D ribose 5 phosphate diphosphotransferase | ATP + ribose-5-phosphate ⇌ AMP + H+ + PRPP | cytosol_0 | 2.7.6.1 | BKU49_RS05340 or WP_003405263.1 | -
rxn01333_c0: sedoheptulose 7 phosphate D glyceraldehyde 3 phosphate glyceronetransferase | Glyceraldehyde3-phosphate + Sedoheptulose7-phosphate ⇌ D-fructose-6-phosphate + D-Erythrose4-phosphate | cytosol_0 | 2.2.1.2 | (WP_003912809.1 or BKU49_RS07645) or (BKU49_RS18190 or WP_003900068.1) | -
rxn01987_c0: Deoxyribokinase | ADP + H+ + deoxyribose-5-phosphate ⇌ ATP + Thyminose | cytosol_0 | 2.7.1.15 | BKU49_RS12760 or WP_003412561.1 | -
rxn01975_c0: beta-D-Glucose-6-phosphate:NADP+ 1-oxoreductase | NADP + beta-D-Glucose 6-phosphate ⇌ NADPH + H+ + 6-phospho-D-glucono-1-5-lactone | cytosol_0 | 1.1.1.49 | WP_003898735.1 or WP_003407443.1 or BKU49_RS07640 or BKU49_RS05920 | -
rxn01476_c0: 6-Phospho-D-glucono-1,5-lactone lactonohydrolase | H2O + 6-phospho-D-glucono-1-5-lactone → H+ + 6-Phospho-D-gluconate | cytosol_0 | 3.1.1.31 | BKU49_RS07630 or WP_003407433.1 | -